One subsystem of Shewanella_oneidensis_MR-1_SEED_model (cdanielmachado/carveme_paper), a genome-scale metabolic model of Shewanella oneidensis: 4 reactions and 4 genes.
The model file names no subsystems; reactions are grouped by the subsystem or pathway that their identifiers have in BiGG, VMH, KEGG or MetaCyc, so a group may be only a fragment of its pathway.

1. ATP:acetate phosphotransferase, EC 2.7.2.1, 2.7.2.15
   ATP + Acetate <-> ADP + Acetylphosphate  (cytosol_0)
   Genes: SO2915

2. acetyl CoA phosphate acetyltransferase, EC 2.3.1.8
   Phosphate + Acetyl-CoA <-> CoA + Acetylphosphate  (cytosol_0)
   Genes: SO2916

3. acetyl phosphate sulfite S acetyltransferase acyl phosphate hydrolysing 2 oxoethyl forming, EC 2.3.3.15
   Phosphate + Sulfoacetaldehyde <-> Sulfite + Acetylphosphate  (cytosol_0)
   Genes: SO0344

4. L-arginine:taurine amidinotransferase, EC 2.1.4.1
   L-Arginine + Taurine <-> Ornithine + Taurocyamine  (cytosol_0)
   Genes: SO3546

Subsystem: Taurine and hypotaurine metabolism